2702.164 (emmamglass/bacterialvaginosis_interactions): Pyrimidine metabolism
Organism: Gardnerella vaginalis
34 reactions and 35 genes.
The model file names no subsystems; reactions are grouped by the subsystem or pathway that their identifiers have in BiGG, VMH, KEGG or MetaCyc, so a group may be only a fragment of its pathway.
Identifiers like gvg:HMPREF0421_20757 are KEGG genes, often of other species, which seem to stand in for this genome's matching genes.

1. CARBPSYN-RXN, EC 6.3.5.5
   L-Glutamine + H2CO3 + H2O + 2 ATP => L-Glutamate + Carbamoylphosphate + 2 ADP + Phosphate + 2 H+  (cytosol)
   Genes: gvg:HMPREF0421_20757 or haxi:HAALTHF_04080n or gvg:HMPREF0421_20758

2. ASPCARBTRANS-RXN, EC 2.1.3.2
   L-Aspartate + Carbamoylphosphate => N-Carbamoyl-L-aspartate + Phosphate + H+  (cytosol)
   Genes: gvg:HMPREF0421_20748

3. Dihydroorotase, EC 3.5.2.3
   H+ + N-Carbamoyl-L-aspartate <=> H2O + S-Dihydroorotate  (cytosol)
   Genes: gvg:HMPREF0421_20749

4. (S)-Dihydroorotate:Nad+ Oxidoreductase, EC 1.3.1.14, 1.3.3.2
   S-Dihydroorotate + NAD <=> Orotate + NADH + H+  (cytosol)
   Genes: gvg:HMPREF0421_20752 or tsu:Tresu_2513

5. OPRT, EC 2.4.2.10
   PPi + H+ + Orotidylic acid <=> PRPP + Orotate  (cytosol)
   Genes: gva:HMPREF0424_0921 or bla:BLA_0674

6. UMP diphosphorylase, EC 2.4.2.9
   Uracil + PRPP => PPi + H+ + UMP  (cytosol)
   Genes: gvg:HMPREF0421_20089

7. Ump Kinase, EC 2.7.4.14, 2.7.4.22, 2.7.4.4
   ATP + H+ + UMP <=> ADP + UDP  (cytosol)
   Genes: oek:FFI11_013145 or gvg:HMPREF0421_20809

8. Rxnqt-4150, EC 3.1.3.5
   H2O + UMP => Uridine + Phosphate  (cytosol)
   Genes: bih:BIP78_1623

9. Uridine:Phosphate Alpha-D-Ribosyltransferase, EC 2.4.2.2, 2.4.2.3
   Phosphate + Uridine <=> Uracil + Ribose 1-phosphate  (cytosol)
   Genes: psyt:DSAG12_03462

10. deoxyuridine:orthophosphate 2-deoxy-D-ribosyltransferase, EC 2.4.2.1, 2.4.2.23, 2.4.2.3
   Phosphate + Deoxyuridine <=> deoxyribose-1-phosphate + Uracil  (cytosol)
   Genes: psyt:DSAG12_03462

11. dUTP:uridine 5'-phosphotransferase, EC 2.7.1.48
   Uridine + dUTP <=> H+ + UMP + dUDP  (cytosol)

12. dTTP:uridine 5'-phosphotransferase, EC 2.7.1.48
   Uridine + TTP <=> H+ + UMP + dTDP  (cytosol)

13. Thymidylate Kinase, EC 2.7.4.12, 2.7.4.13, 2.7.4.9
   ATP + H+ + dTMP <=> dTDP + ADP  (cytosol)
   Genes: gvh:HMPREF9231_1283

14. ATP:dUMP phosphotransferase, EC 2.7.4.4, 2.7.4.9
   ATP + H+ + dUMP <=> dUDP + ADP  (cytosol)
   Genes: gvh:HMPREF9231_1283

15. 2'-Deoxyuridine 5'-diphosphate:oxidized-thioredoxin, EC 1.17.4.1
   trdrd + UDP <=> trdox + H2O + dUDP  (cytosol)
   Genes: jpo:G7058_09485 or gva:HMPREF0424_0176 or mev:Metev_0772 or gvh:HMPREF9231_0189

16. 2'-Deoxycytidine diphosphate:oxidized-thioredoxin 2'-oxidoreductase, EC 1.17.4.1
   CDP + trdrd <=> H2O + dCDP + trdox  (cytosol)
   Genes: jpo:G7058_09485 or gva:HMPREF0424_0176 or mev:Metev_0772 or gvh:HMPREF9231_0189

17. Cytidylate Kinase, EC 2.7.4.14, 2.7.4.25
   dCMP + ATP + H+ <=> dCDP + ADP  (cytosol)
   Genes: oek:FFI11_013145

18. Thioredoxin Reductase (Nadph), EC 1.6.4.5, 1.8.1.9
   NADPH + H+ + trdox <=> NADP + trdrd  (cytosol)
   Genes: cmr:Cycma_1744 or tsm:ASU32_13775 or psyh:D0S48_18060 or gvg:HMPREF0421_20118

19. (S)-dihydroorotate:quinone oxidoreductase, EC 1.3.5.2
   Chinone + S-Dihydroorotate <=> Quinol + Orotate  (cytosol)
   Genes: gvh:HMPREF9231_1161

20. ODCase, EC 4.1.1.23
   Orotidylic acid + H+ => UMP + CO2  (cytosol)
   Genes: gvg:HMPREF0421_20759 or gvg:HMPREF0421_20750

21. Cytidylate Kinase, EC 2.7.4.14, 2.7.4.25
   ATP + CMP + H+ <=> CDP + ADP  (cytosol)
   Genes: oek:FFI11_013145

22. ATP:pseudouridine 5'-phosphotransferase, EC 2.7.1.83
   Pseudouridine + ATP <=> Pseudouridine 5'-phosphate + ADP + H+  (cytosol)
   Genes: gvg:HMPREF0421_21148

23. Dctp Deaminase, EC 3.5.4.13
   dCTP + H2O + H+ <=> dUTP + NH3  (cytosol)
   Genes: gvh:HMPREF9231_0072

24. Dutp Pyrophosphatase, EC 3.6.1.19, 3.6.1.23
   H2O + dUTP => PPi + 2 H+ + dUMP  (cytosol)
   Genes: gvh:HMPREF9231_1158 or gvg:HMPREF0421_20624 or cst:CLOST_0588

25. 5,10-Methylenetetrahydrofolate:dUMP C-methyltransferase, EC 2.1.1.45
   5-10-Methylenetetrahydrofolate + dUMP => dTMP + Dihydrofolate  (cytosol)
   Genes: gvg:HMPREF0421_20547

26. 5'-nucleotidase (dTMP), EC 3.1.3.35, 3.1.3.5
   H2O + dTMP => Thymidine + Phosphate  (cytosol)
   Genes: bih:BIP78_1623

27. 5'-Nucleotidase (Dump), EC 3.1.3.5
   H2O + dUMP => Deoxyuridine + Phosphate  (cytosol)
   Genes: bih:BIP78_1623

28. P1,P4-Bis(5'-Uridyl)-Tetraphosphate Uridylohydrolase, EC 3.6.1.17
   UppppU + H2O => UTP + H+ + UMP  (cytosol)
   Genes: pas:Pars_2202

29. CTP aminohydrolase, EC 3.5.4.13
   CTP + H2O + H+ <=> UTP + NH3  (cytosol)
   Genes: gvh:HMPREF9231_0072

30. CTP synthase, EC 6.3.4.2
   H2O + ATP + L-Glutamine + UTP => ADP + Phosphate + L-Glutamate + CTP + 2 H+  (cytosol)
   Genes: gvg:HMPREF0421_21084

31. Utp:Ammonia Ligase (Adp-Forming), EC 6.3.4.2
   ATP + NH3 + UTP => ADP + Phosphate + CTP + 2 H+  (cytosol)
   Genes: gvg:HMPREF0421_21084

32. Cytidine-5'-Monophosphate Phosphoribohydrolase, EC 3.2.2.10
   H2O + CMP <=> Cytosine + alpha-D-Ribose 5-phosphate  (cytosol)
   Genes: prag:EKN56_03970

33. 5'-Nucleotidase (Dcmp), EC 3.1.3.-, 3.1.3.5
   H2O + dCMP => Deoxycytidine + Phosphate  (cytosol)
   Genes: bih:BIP78_1623

34. Cytidine-5'-Monophosphate Phosphohydrolase, EC 3.1.3.5, 3.1.3.91
   H2O + CMP => Cytidine + Phosphate  (cytosol)
   Genes: bih:BIP78_1623

Genes: gvg:HMPREF0421_20547, gvg:HMPREF0421_20757, haxi:HAALTHF_04080n, gvg:HMPREF0421_20758, gvg:HMPREF0421_20759, gvg:HMPREF0421_20750, gvg:HMPREF0421_20752, tsu:Tresu_2513, oek:FFI11_013145, gvg:HMPREF0421_20809, gvh:HMPREF9231_1283, gvg:HMPREF0421_21148, gvh:HMPREF9231_0072, pas:Pars_2202, gva:HMPREF0424_0921, bla:BLA_0674, jpo:G7058_09485, gva:HMPREF0424_0176, mev:Metev_0772, gvh:HMPREF9231_0189, prag:EKN56_03970, gvh:HMPREF9231_1158, gvg:HMPREF0421_20624, cst:CLOST_0588, cmr:Cycma_1744, tsm:ASU32_13775, psyh:D0S48_18060, gvg:HMPREF0421_20118, gvg:HMPREF0421_20748, gvg:HMPREF0421_20749, gvg:HMPREF0421_20089, gvh:HMPREF9231_1161, bih:BIP78_1623, gvg:HMPREF0421_21084, psyt:DSAG12_03462